One subsystem of output_orthofinder_from_CFT073 (PaulineGHG/aucomana), a genome-scale metabolic model of an organism or community that the file does not name: 6 reactions and 11 genes.

1. Citrate synthase
   acetyl-CoA + H2O + oxaloacetate -> citrate + CoA + H+  (cytosol)
   Genes: SF0577

2. Aconitate hydratase 2
   citrate <-> cis-aconitate + H2O  (cytosol)
   Genes: (SF1280) or (SF0115)

3. cis-aconitate hydratase
   cis-aconitate + H2O <-> D-threo-isocitrate  (cytosol)
   Genes: (SF1280) or (SF0115)

4. Isocitrate dehydrogenase (NADP)
   D-threo-isocitrate + NADP+ <-> 2-oxoglutarate + CO2 + NADPH  (cytosol)
   Genes: SF1155

5. Fumarate hydratase class II
   (S)-malate <-> H2O + fumarate  (cytosol)
   Genes: (SF1635) or (SF4101) or (SF1634)

6. Succinate dehydrogenase flavoprotein subunit
   an electron-transfer quinone + succinate <-> an electron-transfer quinol + fumarate  (cytosol)
   Genes: (SF0574) or (SF4311) or (SF0573) or (SF4312)

Genes: SF1280, SF0115, SF0577, SF1635, SF4101, SF1634, SF1155, SF0574, SF4311, SF0573, SF4312

Subsystem: TCA cycle VII (acetate-producers)